1262836.0 (lanl/friendlyNets): Nicotinate and nicotinamide metabolism
Organism: Clostridium sp. CAG:75
14 reactions and 10 genes.
The model file names no subsystems; reactions are grouped by the subsystem or pathway that their identifiers have in BiGG, VMH, KEGG or MetaCyc, so a group may be only a fragment of its pathway.

- N-Ribosylnicotinamide + Phosphate <=> H+ + Nicotinamide + Ribose 1-phosphate in the cytosol. N-Ribosylnicotinamide:orthophosphate ribosyltransferase (EC 2.4.2.1), encoded by CCZ54597.1.
- Nicotinamide + H2O => Niacin + NH3 in the cytosol. Nicotinamide amidohydrolase (EC 3.5.1.19, 3.5.1.4), encoded by CCZ52275.1.
- H2O + ATP + PRPP + Niacin => ADP + Phosphate + PPi + H+ + Nicotinate ribonucleotide in the cytosol. nicotinic acid mononucleotide pyrophosphorylase (EC 2.4.2.11, 6.3.4.21), encoded by CCZ52637.1.
- Nicotinate ribonucleotide + H2O => Nicotinate D-ribonucleoside + Phosphate in the cytosol. Nicotinate D-ribonucleotide phosphohydrolase (EC 3.1.3.5), encoded by CCZ55219.1.
- Phosphate + Nicotinate D-ribonucleoside <=> H+ + Niacin + Ribose 1-phosphate in the cytosol. Nicotinate D-ribonucleoside:orthophosphate ribosyltransferase (EC 2.4.2.1), encoded by CCZ54597.1.
- PPi + Nicotinate ribonucleotide <=> PRPP + Niacin in the cytosol. Nicotinate D-ribonucleotide:diphosphate phosphoribosyltransferase (EC 2.4.2.11), encoded by CCZ52637.1.
- H+ + PRPP + Quinolinate => CO2 + PPi + Nicotinate ribonucleotide in the cytosol. Nicotinate-nucleotide:pyrophosphate phosphoribosyltransferase (carboxylating) (EC 2.4.2.19), encoded by CCZ54687.1.
- ATP + Nicotinate ribonucleotide <=> Deamido-NAD + PPi in the cytosol. ATP:nicotinamide-nucleotide adenylyltransferase (EC 2.7.7.1, 2.7.7.18), encoded by CCZ53814.1.
- ATP + NH3 + Deamido-NAD => NAD + PPi + AMP + 2 H+ in the cytosol. deamido-NAD+:ammonia ligase (AMP-forming) (EC 6.3.1.5, 6.3.5.1), encoded by CCZ54450.1.
- Nicotinamide ribonucleotide + ATP => NAD + PPi in the cytosol. ATP:nicotinamide-nucleotide adenylyltransferase (EC 2.7.7.1, 2.7.7.18), encoded by CCZ53814.1.
- ATP + NAD => NADP + ADP + H+ in the cytosol. ATP:NAD+ 2'-phosphotransferase (EC 2.7.1.23), encoded by CCZ52445.1.
- O2 + L-Aspartate => H2O2 + H+ + Iminoaspartate in the cytosol. L-aspartate:oxygen oxidoreductase (EC 1.4.3.16), encoded by CCZ54686.1.
- Glycerone-phosphate + Iminoaspartate => Quinolinate + 2 H2O + Phosphate in the cytosol. glycerone phosphate:iminosuccinate alkyltransferase (cyclizing) (EC 2.5.1.72), encoded by CCZ54163.1.
- NADP + L-Aspartate => NADPH + 2 H+ + Iminoaspartate in the cytosol. L-aspartate:NADP+ oxidoreductase (deaminating) (EC 1.4.1.21), no gene assigned.